One subsystem of CS_bin_14_pep (JianfengLiu1/Biohydrogen_GEMs_iMeta), a genome-scale metabolic model of an organism or community that the file does not name: 7 reactions and 5 genes.
The model file names no subsystems; reactions are grouped by the subsystem or pathway that their identifiers have in BiGG, VMH, KEGG or MetaCyc, so a group may be only a fragment of its pathway.

1. Homoserine dehydrogenase  NADH   irreversible, EC 1.1.1.3
   L-Aspartate 4-semialdehyde + H+ + NADH => L-Homoserine + NAD+  (cytosol)
   Genes: CS_bin_14_GM001676

2. Phosphoglycerate dehydrogenase, EC 1.1.1.95
   3-Phospho-D-glycerate + NAD+ => 3-Phosphohydroxypyruvate + H+ + NADH  (cytosol)
   Genes: CS_bin_14_GM001550

3. Phosphoserine transaminase, EC 2.6.1.52
   3-Phosphohydroxypyruvate + L-Glutamate => 2-Oxoglutarate + O-Phospho-L-serine  (cytosol)

4. Phosphoserine phosphatase (L-serine), EC 3.1.3.3
   H2O + O-Phospho-L-serine => Phosphate + L-Serine  (cytosol)
   Genes: CS_bin_14_GM001528

5. Glycine hydroxymethyltransferase, reversible, EC 2.1.2.1
   L-Serine + 5,6,7,8-Tetrahydrofolate <=> Glycine + H2O + 5,10-Methylenetetrahydrofolate  (cytosol)
   Genes: CS_bin_14_GM000907

6. Glycine C-acetyltransferase, EC 2.3.1.29, 2.3.1.37
   Acetyl-CoA + Glycine <=> L-2-Amino-3-oxobutanoate + CoA  (cytosol)

7. L-serine deaminase, EC 4.3.1.15, 4.3.1.17, 4.3.1.19
   L-Serine => Ammonium + Pyruvate  (cytosol)
   Genes: CS_bin_14_GM001296

Genes: CS_bin_14_GM000907, CS_bin_14_GM001676, CS_bin_14_GM001550, CS_bin_14_GM001528, CS_bin_14_GM001296

Subsystem: Glycine and Serine Metabolism